Cardiolipin Biosynthesis CL(16:0/19:0cycw8/16:0/19:0cycw8) (SMP0676789)

Organism: Acinetobacter baumannii
Category: Metabolite Pathway / Metabolic
Propagated by homology from SMP0631165

Summary:
Phospholipids are membrane components in E. coli. The major phospholipids of E. coli are phosphatidylethanolamine, phosphatidylglycerol, and cardiolipin. All phospholipids contain sn-glycerol-3-phosphate esterified with fatty acids at the sn-1 and sn-2 positions. The reaction starts from a glycerone phosphate (dihydroxyacetone phosphate) produced in glycolysis. The glycerone phosphate is transformed into an sn-glycerol 3-phosphate (glycerol 3 phosphate) by NADPH-driven glycerol-3-phosphate dehydrogenase. sn-Glycerol 3-phosphate is transformed to a 1-acyl-sn-glycerol 3-phosphate (lysophosphatidic acid). This can be achieved by an sn-glycerol-3-phosphate acyltransferase that interacts either with a long-chain acyl-CoA or with an acyl-[acp]. The 1-acyl-sn-glycerol 3-phosphate is transformed into a 1,2-diacyl-sn-glycerol 3-phosphate (phosphatidic acid) through a 1-acylglycerol-3-phosphate O-acyltransferase. This compound is then converted into a CPD-diacylglycerol through a CTP phosphatidate cytididyltransferase. CPD-diacylglycerol can be transformed either into an L-1-phosphatidylserine or an L-1-phosphatidylglycerol-phosphate through a phosphatidylserine synthase or a phosphatidylglycerophosphate synthase, respectively. The L-1-phosphatidylserine transforms into L-1-phosphatidylethanolamine through a phosphatidylserine decarboxylase. On the other hand, L-1-phosphatidylglycerol-phosphate gets transformed into an L-1-phosphatidyl-glycerol through a phosphatidylglycerophosphatase. These 2 products combine to produce a cardiolipin and an ethanolamine. The L-1 phosphatidyl-glycerol can also interact with cardiolipin synthase resulting in a glycerol and a cardiolipin.